Folate biosynthesis in [Ruminococcus] lactaris (metagenomic species pangenome msp_0250)
Subsystem of Gut microbiome atlas model msp_0250, a genome-scale metabolic model of [Ruminococcus] lactaris (metagenomic species pangenome msp_0250). It holds 14 reactions.
The model file names no subsystems; reactions are grouped by the subsystem or pathway that their identifiers have in BiGG, VMH, KEGG or MetaCyc, so a group may be only a fragment of its pathway.

reaction | equation | compartment | EC | gene rule | PMID
rxn00302: GTP 7,8-8,9-dihydrolase | H2O + GTP => Formamidopyrimidine nucleoside triphosphate | cytosol | 3.5.4.16 | - | -
rxn03419: Formamidopyrimidine nucleoside triphosphate 7,8-8,9-dihydrolase | H2O + Formamidopyrimidine nucleoside triphosphate <=> Formate + H+ + 2,5-Diaminopyrimidine nucleoside triphosphate | cytosol | 3.5.4.16 | - | -
rxn03421: GTP 7,8-8,9-dihydrolase | 2,5-Diaminopyrimidine nucleoside triphosphate <=> 2,5-Diamino-6-(5'-triphosphoryl-3',4'-trihydroxy-2'-oxopentyl)- amino-4-oxopyrimidine | cytosol | 3.5.4.16, 6.-.-.- | - | -
rxn03174: 2-Amino-4-hydroxy-6-(erythro-1,2,3-trihydroxypropyl) | 2,5-Diamino-6-(5'-triphosphoryl-3',4'-trihydroxy-2'-oxopentyl)- amino-4-oxopyrimidine => H2O + 7,8-Dihydroneopterin 3'-triphosphate | cytosol | 3.5.4.16 | - | -
rxn02986: 2-Amino-4-hydroxy-6-(erythro-1,2,3-trihydroxypropyl) | 7,8-Dihydroneopterin 3'-triphosphate <=> H+ + Triphosphate + 6-Pyruvoyltetrahydropterin | cytosol | 4.2.3.12 | - | -
rxn03167: 2-Amino-4-hydroxy-6-(erythro-1,2,3-trihydroxypropyl) | 3 H2O + 7,8-Dihydroneopterin 3'-triphosphate => 3 Phosphate + 3 H+ + Dihydroneopterin | cytosol | 3.1.3.1 | - | -
rxn02504: 2-Amino-4-hydroxy-6-(D-erythro-1,2,3-trihydroxypropyl)-7,8- | Dihydroneopterin <=> Glycolaldehyde + 6-hydroxymethyl dihydropterin | cytosol | 4.1.2.25 | - | -
rxn02200: 2-Amino-4-hydroxy-6-hydroxymethyl-7,8-dihydropteridine:4- | ABEE + 6-hydroxymethyl dihydropterin => H2O + Dihydropteroate | cytosol | 2.5.1.15 | - | -
rxn01603: 7,8-dihydropteroate:L-glutamate ligase (ADP-forming) | ATP + L-Glutamate + Dihydropteroate => ADP + Phosphate + H+ + Dihydrofolate | cytosol | 6.3.2.12, 6.3.2.17 | - | -
rxn02503: ATP:2-amino-4-hydroxy-6-hydroxymethyl-7,8-dihydropteridine | ATP + 6-hydroxymethyl dihydropterin => AMP + 2-Amino-4-hydroxy-6-hydroxymethyl-7-8-dihydropteridinediphosphate | cytosol | 2.7.6.3 | - | -
rxn02201: 2-Amino-4-hydroxy-6-hydroxymethyl-7,8-dihydropteridine- | ABEE + 2-Amino-4-hydroxy-6-hydroxymethyl-7-8-dihydropteridinediphosphate => PPi + Dihydropteroate | cytosol | 2.5.1.15 | - | -
rxn01257: chorismate:L-glutamine aminotransferase | L-Glutamine + Chorismate => L-Glutamate + ADC | cytosol | 2.6.1.85 | - | -
rxn00689: Tetrahydrofolate:L-glutamate gamma-ligase (ADP-forming) | ATP + L-Glutamate + Tetrahydrofolate => ADP + Phosphate + H+ + THF-L-glutamate | cytosol | 6.3.2.17 | - | -
rxn03841: 4-amino-4-deoxychorismate pyruvate-lyase | ADC => Pyruvate + H+ + ABEE | cytosol | 4.1.3.38 | - | -